One subsystem of Clostridium_innocuum_HFG2 (aitorres2/Analysis-of-Metabolic-Interactions-in-a-Synthetic-Consortium-Including-Butyrogenic-Gut-Microbes), a genome-scale metabolic model of [Clostridium] innocuum: 24 reactions and 3 genes.

1. Succinyl-CoA:acetyl-CoA C-acyltransferase, EC 2.3.1.9, 2.3.1.16
   CoA + 3-Oxoadipyl-CoA → Acetyl-CoA + Succinyl-CoA  (cytosol)
   Genes: contig_5_40512_41693 or contig_5_39095_40291

2. acetyl-CoA:propanoyl-CoA 2-C-acetyltransferase, EC 2.3.1.9, 2.3.1.16
   Acetyl-CoA + Propionyl-CoA ⇌ CoA + 2-Methylacetoacetyl-CoA  (cytosol)
   Genes: contig_5_40512_41693 or contig_5_39095_40291

3. butanoyl-CoA:acetyl-CoA C-butanoyltransferase, EC 2.3.1.9, 2.3.1.16
   Acetyl-CoA + Butyryl-CoA ⇌ CoA + 3-Oxohexanoyl-CoA  (cytosol)
   Genes: contig_5_40512_41693 or contig_5_39095_40291

4. Octanoyl-CoA:acetyl-CoA C-acyltransferase, EC 2.3.1.9, 2.3.1.16
   Acetyl-CoA + Octanoyl-CoA ⇌ CoA + 3-Oxodecanoyl-CoA  (cytosol)
   Genes: contig_5_40512_41693 or contig_5_39095_40291

5. myristoyl-CoA:acetylCoA C-myristoyltransferase, EC 2.3.1.9, 2.3.1.16
   Acetyl-CoA + Myristoyl-CoA ⇌ CoA + 3-Oxopalmitoyl-CoA  (cytosol)
   Genes: contig_5_40512_41693 or contig_5_39095_40291

6. Decanoyl-CoA:acetyl-CoA C-acyltransferase, EC 2.3.1.9, 2.3.1.16
   Acetyl-CoA + Decanoyl-CoA ⇌ CoA + 3-Oxododecanoyl-CoA  (cytosol)
   Genes: contig_5_40512_41693 or contig_5_39095_40291

7. Hexanoyl-CoA:acetyl-CoA C-acyltransferase, EC 2.3.1.9, 2.3.1.16
   Acetyl-CoA + Hexanoyl-CoA ⇌ CoA + 3-Oxooctanoyl-CoA  (cytosol)
   Genes: contig_5_40512_41693 or contig_5_39095_40291

8. rxn03796, EC 2.3.1.9, 2.3.1.16
   CoA + Benzoyl acetyl-CoA ⇌ H+ + Acetyl-CoA + Benzoyl-CoA  (cytosol)
   Genes: contig_5_40512_41693 or contig_5_39095_40291

9. Acyl-CoA:acetyl-CoA C-acyltransferase, EC 2.3.1.9, 2.3.1.16
   Acetyl-CoA + Acyl-CoA ⇌ CoA + 3-Oxoacyl-CoA  (cytosol)
   Genes: contig_5_40512_41693 or contig_5_39095_40291

10. Lauroyl-CoA:acetyl-CoA C-acyltransferase, EC 2.3.1.9, 2.3.1.16
   Acetyl-CoA + Lauroyl-CoA ⇌ CoA + 3-Oxotetradecanoyl-CoA  (cytosol)
   Genes: contig_5_40512_41693 or contig_5_39095_40291

11. rxn07681, EC 2.3.1.9, 2.3.1.16
   Acetyl-CoA + OPC6-CoA ⇌ CoA + 3-Oxo-OPC8-CoA  (cytosol)
   Genes: contig_5_40512_41693 or contig_5_39095_40291

12. rxn07685, EC 2.3.1.9, 2.3.1.16
   Acetyl-CoA + OPC4-CoA ⇌ CoA + 3-Oxo-OPC6-CoA  (cytosol)
   Genes: contig_5_40512_41693 or contig_5_39095_40291

13. rxn07689, EC 2.3.1.9, 2.3.1.16
   Acetyl-CoA + (+)-7-Isojasmonic acid CoA ⇌ CoA + 3-Oxo-OPC4-CoA  (cytosol)
   Genes: contig_5_40512_41693 or contig_5_39095_40291

14. rxn07727, EC 2.3.1.9, 2.3.1.16
   Acetyl-CoA + (4Z,7Z,10Z,13Z,16Z,19Z)-Docosahexaenoyl-CoA ⇌ CoA + (6Z,9Z,12Z,15Z,18Z,21Z)-3-Oxotetracosahexa-6,9,12,15,18,21-enoyl-CoA  (cytosol)
   Genes: contig_5_40512_41693 or contig_5_39095_40291

15. rxn07743, EC 2.3.1.9, 2.3.1.16
   Acetyl-CoA + (4Z,7Z,10Z,13Z,16Z)-Docosapentaenoyl-CoA ⇌ CoA + (6Z,9Z,12Z,15Z,18Z)-3-Oxotetracosapenta-6,9,12,15,18-enoyl-CoA  (cytosol)
   Genes: contig_5_40512_41693 or contig_5_39095_40291

16. 7-methyl-3-oxo-6-octenoyl-CoA:acetyl-CoA C-acyltransferase, EC 2.3.1.9, 2.3.1.16
   CoA + 7-Methyl-3-oxo-6-octenoyl-CoA ⇌ Acetyl-CoA + 5-Methylhex-4-enoyl-CoA  (cytosol)
   Genes: contig_5_40512_41693 or contig_5_39095_40291

17. 3-methylcrotonyl-CoA:acetyl-CoA C-acyltransferase, EC 2.3.1.9, 2.3.1.16
   CoA + 5-Methyl-3-oxo-4-hexenoyl-CoA ⇌ H+ + Acetyl-CoA + Dimethylacryloyl-CoA  (cytosol)
   Genes: contig_5_40512_41693 or contig_5_39095_40291

18. acetyl-CoA C-acyltransferase, putative / 3-ketoacyl-CoA thiolase, putative, EC 2.3.1.9, 2.3.1.16
   CoA + 3alpha,7alpha-Dihydroxy-5beta-24-oxocholestanoyl-CoA → Propionyl-CoA + Chenodeoxyglycocholoyl-CoA  (cytosol)
   Genes: contig_5_40512_41693 or contig_5_39095_40291

19. 3-ketoacyl-CoA thiolase, EC 2.3.1.9, 2.3.1.16
   CoA + 3-Oxostearoyl-CoA → H+ + Acetyl-CoA + Palmitoyl-CoA  (cytosol)
   Genes: contig_5_40512_41693 or contig_5_39095_40291

20. acyl-CoA oxidase (hexadecanoyl-CoA), peroxisomal, EC 1.3.3.6
   O2 + Palmitoyl-CoA → H2O2 + (2E)-Hexadecenoyl-CoA  (cytosol)
   Genes: contig_46_41346_40306

21. acyl-CoA oxidase (octadecanoyl-CoA), peroxisomal, EC 1.3.3.6
   H+ + O2 + strcoa → H2O2 + (2E)-Octadecenoyl-CoA  (cytosol)
   Genes: contig_46_41346_40306

22. acyl-CoA oxidase, EC 1.3.3.6
   O2 + Myristoyl-CoA → H2O2 + (2E)-Tetradecenoyl-CoA  (cytosol)
   Genes: contig_46_41346_40306

23. acyl-CoA oxidase (dodecanoyl-CoA), peroxisomal, EC 1.3.3.6
   O2 + Lauroyl-CoA → H2O2 + (2E)-Dodecenoyl-CoA  (cytosol)
   Genes: contig_46_41346_40306

24. acyl-CoA oxidase (decanoyl-CoA), peroxisomal, EC 1.3.3.6
   O2 + Decanoyl-CoA → H2O2 + (2E)-Decenoyl-CoA  (cytosol)
   Genes: contig_46_41346_40306

Subsystem: 10-trans-heptadecenoyl-CoA degradation (reductase-dependent, yeast)